reconC (gabrielatof/MCF7-Fn-MetabolicModel): Citric acid cycle
Organism: Homo sapiens
5 reactions and 12 genes.

- 2-oxoglutarate(2-) + coenzyme A(4-) + NAD(1-) => CO2 + NADH(2-) + succinyl-CoA(5-) in the mitochondrion. 2-oxoglutarate dehydrogenase (EC 2.3.1.61), encoded by PDHX [HGNC:21350] and DLD [HGNC:2898] and DLST [HGNC:2911] and OGDH [HGNC:8124]. PMID 1542694. EC taken from Ligand TV. Genetic
- coenzyme A(4-) + GTP(4-) + succinate(2-) <=> phosphate + GDP(3-) + succinyl-CoA(5-) in the mitochondrion. Succinate--CoA ligase (GDP-forming) (EC 6.2.1.4), encoded by SUCLG1 [HGNC:11449] and SUCLG2 [HGNC:11450]. PMID 9765291.
- coenzyme A(4-) + ATP(4-) + succinate(2-) <=> ADP(3-) + phosphate + succinyl-CoA(5-) in the mitochondrion. Succinate--CoA ligase (ADP-forming) (EC 6.2.1.5), encoded by SUCLA2 [HGNC:11448] and SUCLG1 [HGNC:11449]. PMID 9765291. MIPS: cofactor ATP IF changed EC from 6.2.1.4 to 6.2.1.5 - NCD
- FAD + succinate(2-) <=> FADH2(2-) + fumarate(2-) in the mitochondrion. succinate dehydrogenase (EC 1.3.99.1), encoded by SDHA [HGNC:10680] and SDHB [HGNC:10681] and SDHC [HGNC:10682] and SDHD [HGNC:10683]. PMID 6945861. NCD. Biochemical, Genetic
- H2O + fumarate(2-) <=> (S)-malate(2-) in the mitochondrion. fumarase, mitochondrial (EC 4.2.1.2), encoded by FH [HGNC:3700]. PMID 16774737, 17111171, 17111172. IF. Biochemical

Genes: PDHX, DLD, DLST, OGDH, FH, SDHA, SDHB, SDHC, SDHD, SUCLG1, SUCLG2, SUCLA2